One subsystem of SRR9220435.asm1 (Gibbons-Lab/2021_microbiome_course_data), a genome-scale metabolic model of an organism or community that the file does not name: 12 reactions and 10 genes.
The model file names no subsystems; reactions are grouped by the subsystem or pathway that their identifiers have in BiGG, VMH, KEGG or MetaCyc, so a group may be only a fragment of its pathway.

- Cellobiose + H2O ⇌ 2 D-Glucose in the cytosol. Beta-glucosidase (EC 3.2.1.21, 3.2.1.74), encoded by k141_106_232 or k141_106_236.
- H2O + Maltose 6'-phosphate ⇌ D-Glucose 6-phosphate + D-Glucose in the cytosol. Maltose 6  phosphate glucosidase (EC 3.2.1.122), no gene assigned.
- H2O + Sucrose 6-phosphate → Beta-D-fructose + D-Glucose 6-phosphate in the cytosol. FFSD_2, encoded by k141_106_190.
- 4 ADPglucose → 4 ADP + Glycogen 4 units linear glucan + 4 H+ in the cytosol. Glycogen synthase  ADPGlc   4 units, no gene assigned.
- Glycogen 4 units linear glucan → Branching glycogen 4 units in the cytosol. 1 4 alpha glucan branching enzyme  glyg4n   bglyg4n, encoded by k141_25_227.
- Branching glycogen 4 units → Glycogen 4 units linear glucan in the cytosol. Glycogen debranching enzyme  bglyg4n   glyg4n, encoded by k141_25_245.
- Branching glycogen 4 units + H2O → Maltotetraose in the cytosol. Isoamylase, encoded by k141_25_245.
- ATP + Maltose ⇌ ADP + H+ + Alpha-maltose 1-phosphate in the cytosol. RXN-12960, encoded by k141_152_40.
- 2 Alpha-maltose 1-phosphate → Glycogen 4 units linear glucan + 2 Phosphate in the cytosol. Maltosyltransferase  4 units specific, encoded by k141_82_37.
- H2O + Maltose → 2 D-Glucose in the cytosol. Alpha glucosidase (EC 3.2.1.20), encoded by k141_103_5 or k141_152_40.
- Maltose + Phosphate → H2O + Maltose 6'-phosphate in the cytosol. MNXR86162, encoded by k141_154_2.
- Beta D Glucose 1 phosphate → D-Glucose 6-phosphate in the cytosol. PGMT_2, encoded by k141_25_497.

Subsystem: Starch and sucrose metabolism